Fluoroquinolone-degrading microbial community (Dengtongchu/Community_gsmm): Carbon fixation pathways in prokaryotes
Organism: an organism or community that the file does not name
7 reactions and 7 genes.
The model file names no subsystems; reactions are grouped by the subsystem or pathway that their identifiers have in BiGG, VMH, KEGG or MetaCyc, so a group may be only a fragment of its pathway.

reaction | equation | compartment | EC | gene rule | PMID
FRD_Nitrospira_sp__isolate_NOB03: FRD | FADH2 + Fumarate → FAD + Succinate | cytosol | 1.3.5.1 | G_MEX5218223_1 | -
SUCD1_Nitrospira_sp__isolate_NOB03: Succinate dehydrogenase | FADH2 + Fumarate → FAD + Succinate | cytosol | 1.3.5.1 | G_MEX5218223_1 or G_MEX5219025_1 | -
PCNO_Nitrospiraceae_bacterium_isolate_NOB01: Propanoyl-CoA:NADP+ 2-oxidoreductase | NADP+ + Propanoyl-CoA ⇌ H+ + NADPH + Propenoyl-CoA | cytosol | 1.3.1.-, 1.3.1.84 | G_MEX5215840_1 | -
SUCD1_Nitrospiraceae_bacterium_isolate_NOB01: Succinate dehydrogenase | FADH2 + Fumarate → FAD + Succinate | cytosol | 1.3.5.1 | G_MEX5215988_1 | -
FRD_Nitrospiraceae_bacterium_isolate_NOB02: FRD | FADH2 + Fumarate → FAD + Succinate | cytosol | 1.3.5.1 | G_MEX5283080_1 | -
PCNO_Nitrospiraceae_bacterium_isolate_NOB02: Propanoyl-CoA:NADP+ 2-oxidoreductase | NADP+ + Propanoyl-CoA ⇌ H+ + NADPH + Propenoyl-CoA | cytosol | 1.3.1.-, 1.3.1.84 | G_MEX5281704_1 | -
SUCD1_Nitrospiraceae_bacterium_isolate_NOB02: Succinate dehydrogenase | FADH2 + Fumarate → FAD + Succinate | cytosol | 1.3.5.1 | G_MEX5280325_1 or G_MEX5283080_1 | -